# Pentose phosphate pathway - Clostridium beijerinckii NCIMB 14988
KEGG pathway cbei00030
Organism: Clostridium beijerinckii NCIMB 14988 (Prokaryotes > Bacteria > Clostridia > Clostridium)
Derived from the reference map by orthology, which does not show that the pathway is active here.
Class: Metabolism > Carbohydrate metabolism

## Pentose phosphate pathway, non-oxidative phase, fructose-6P => ribose-5P (module M00007, complete in this genome)
1. D-Fructose 6-phosphate + D-Glyceraldehyde 3-phosphate <=> D-Erythrose 4-phosphate + D-Xylulose 5-phosphate (R01067, EC 2.2.1.1). Catalysed by transketolase: LF65_00263, LF65_00264, LF65_00607, LF65_00608, LF65_03595, LF65_03961, LF65_05124, LF65_05474, LF65_05475, LF65_05522, LF65_05523, LF65_06305, LF65_06830, LF65_06870.
2. D-Erythrose 4-phosphate + D-Fructose 6-phosphate <=> Sedoheptulose 7-phosphate + D-Glyceraldehyde 3-phosphate. Sedoheptulose 7-phosphate + D-Glyceraldehyde 3-phosphate <=> D-Erythrose 4-phosphate + D-Fructose 6-phosphate (R08575, EC 2.2.1.2). Catalysed by transaldolase: LF65_02733, LF65_03147, LF65_03596, LF65_03962, LF65_04989, LF65_05125, LF65_06875.
3. Sedoheptulose 7-phosphate + D-Glyceraldehyde 3-phosphate <=> D-Ribose 5-phosphate + D-Xylulose 5-phosphate (R01641, EC 2.2.1.1). Catalysed by transketolase: LF65_00263, LF65_00264, LF65_00607, LF65_00608, LF65_03595, LF65_03961, LF65_05124, LF65_05474, LF65_05475, LF65_05522, LF65_05523, LF65_06305, LF65_06830, LF65_06870.
4. D-Xylulose 5-phosphate <=> D-Ribulose 5-phosphate. D-Ribulose 5-phosphate <=> D-Xylulose 5-phosphate (R01529, EC 5.1.3.1). Catalysed by ribulose-phosphate 3-epimerase: LF65_00265, LF65_00609, LF65_01278.
5. D-Ribulose 5-phosphate <=> D-Ribose 5-phosphate. D-Ribose 5-phosphate <=> D-Ribulose 5-phosphate (R01056, EC 5.3.1.6). Catalysed by ribose 5-phosphate isomerase A: LF65_00837, LF65_03165; ribose 5-phosphate isomerase B: LF65_00266, LF65_00465, LF65_00610.

## Formaldehyde assimilation, ribulose monophosphate pathway (module M00345, complete in this genome)
1. D-Ribulose 5-phosphate + Formaldehyde <=> D-arabino-Hex-3-ulose 6-phosphate (R05338, EC 4.1.2.43). Catalysed by 3-hexulose-6-phosphate synthase: LF65_06885.
2. D-arabino-Hex-3-ulose 6-phosphate <=> D-Fructose 6-phosphate (R05339, EC 5.3.1.27). Catalysed by 6-phospho-3-hexuloisomerase: LF65_06880.
3. D-Fructose 6-phosphate => D-Fructose 1,6-bisphosphate. ATP + D-Fructose 6-phosphate <=> ADP + D-Fructose 1,6-bisphosphate (R00756, EC 2.7.1.11). Catalysed by 6-phosphofructokinase 1: LF65_05456; ATP-dependent phosphofructokinase / diphosphate-dependent phosphofructokinase: LF65_00655, LF65_01050.
4. D-Fructose 1,6-bisphosphate <=> D-Glyceraldehyde 3-phosphate. D-Fructose 1,6-bisphosphate <=> Glycerone phosphate + D-Glyceraldehyde 3-phosphate (R01068, EC 4.1.2.13). Catalysed by fructose-bisphosphate aldolase, class I: LF65_03419; fructose-bisphosphate aldolase, class II: LF65_01611, LF65_01619, LF65_02063, LF65_02778, LF65_02779, LF65_05079.

## Pentose phosphate pathway (Pentose phosphate cycle) (module M00004, partly present)
1. beta-D-Glucose 6-phosphate => D-Glucono-1,5-lactone 6-phosphate. Reaction R02736 or R10907. No gene is listed for this step.
2. D-Glucono-1,5-lactone 6-phosphate => 6-Phospho-D-gluconate. D-Glucono-1,5-lactone 6-phosphate + H2O <=> 6-Phospho-D-gluconate (R02035, EC 3.1.1.31). Catalysed by 6-phosphogluconolactonase: LF65_01410.
3. 6-Phospho-D-gluconate => D-Ribulose 5-phosphate. 6-Phospho-D-gluconate + NADP+ <=> D-Ribulose 5-phosphate + CO2 + NADPH + H+ (R01528, EC 1.1.1.44). Catalysed by 6-phosphogluconate dehydrogenase: LF65_02481. Alternatively: 6-Phospho-D-gluconate + NAD+ <=> D-Ribulose 5-phosphate + CO2 + NADH + H+ (R10221, EC 1.1.1.343). Catalysed by 6-phosphogluconate dehydrogenase: LF65_02481.
4. D-Ribulose 5-phosphate <=> D-Xylulose 5-phosphate. Reaction R01529 (LF65_00265, LF65_00609, LF65_01278), as in step 4 of module M00007.
5. From the product of step 3: D-Ribulose 5-phosphate <=> D-Ribose 5-phosphate. Reaction R01056 (LF65_00837, LF65_03165, LF65_00266, LF65_00465, LF65_00610), as in step 5 of module M00007.
6. D-Ribose 5-phosphate + D-Xylulose 5-phosphate <=> Sedoheptulose 7-phosphate + D-Glyceraldehyde 3-phosphate. Reaction R01641 (LF65_00263, LF65_00264, LF65_00607, LF65_00608, LF65_03595, LF65_03961, LF65_05124, LF65_05474, LF65_05475, LF65_05522, LF65_05523, LF65_06305, LF65_06830, LF65_06870), as in step 3 of module M00007.
7. Sedoheptulose 7-phosphate + D-Glyceraldehyde 3-phosphate <=> D-Erythrose 4-phosphate + D-Fructose 6-phosphate. Reaction R08575 (LF65_02733, LF65_03147, LF65_03596, LF65_03962, LF65_04989, LF65_05125, LF65_06875), as in step 2 of module M00007.
8. D-Erythrose 4-phosphate + D-Xylulose 5-phosphate <=> D-Fructose 6-phosphate + D-Glyceraldehyde 3-phosphate. Reaction R01067 (LF65_00263, LF65_00264, LF65_00607, LF65_00608, LF65_03595, LF65_03961, LF65_05124, LF65_05474, LF65_05475, LF65_05522, LF65_05523, LF65_06305, LF65_06830, LF65_06870), as in step 1 of module M00007.
9. D-Fructose 6-phosphate <=> alpha-D-Glucose 6-phosphate. alpha-D-Glucose 6-phosphate <=> D-Fructose 6-phosphate (R13199, EC 5.3.1.9). Catalysed by glucose-6-phosphate isomerase: LF65_00376.
10. alpha-D-Glucose 6-phosphate <=> beta-D-Glucose 6-phosphate (R02739, EC 5.3.1.9). Catalysed by glucose-6-phosphate isomerase: LF65_00376.

## Further reactions
* 2-Dehydro-3-deoxy-6-phospho-D-gluconate <=> D-Glyceraldehyde 3-phosphate + Pyruvate (R05605, EC 4.1.2.14). Catalysed by 2-dehydro-3-deoxyphosphogluconate aldolase / (4S)-4-hydroxy-2-oxoglutarate aldolase: LF65_00529, LF65_01996, LF65_02490, LF65_03599, LF65_03623.
* D-Ribose 5-phosphate <=> 5-Phospho-alpha-D-ribose 1-diphosphate. ATP + D-Ribose 5-phosphate <=> AMP + 5-Phospho-alpha-D-ribose 1-diphosphate (R01049, EC 2.7.6.1). Catalysed by ribose-phosphate pyrophosphokinase: LF65_00104, LF65_02386, LF65_03099.
* 2-Dehydro-3-deoxy-D-gluconate => 2-Dehydro-3-deoxy-6-phospho-D-gluconate. ATP + 2-Dehydro-3-deoxy-D-gluconate <=> ADP + 2-Dehydro-3-deoxy-6-phospho-D-gluconate (R01541, EC 2.7.1.45). Catalysed by 2-dehydro-3-deoxygluconokinase: LF65_00528, LF65_01997, LF65_06890.
* D-Glyceraldehyde 3-phosphate => 3-Phospho-D-glycerate. D-Glyceraldehyde 3-phosphate + NADP+ + H2O <=> 3-Phospho-D-glycerate + NADPH + H+ (R01058, EC 1.2.1.9). Catalysed by glyceraldehyde-3-phosphate dehydrogenase (NADP+): LF65_02949.
* D-Fructose 6-phosphate <=> D-Fructose 1,6-bisphosphate. Diphosphate + D-Fructose 6-phosphate <=> Orthophosphate + D-Fructose 1,6-bisphosphate (R00764, EC 2.7.1.90). Catalysed by ATP-dependent phosphofructokinase / diphosphate-dependent phosphofructokinase: LF65_00655, LF65_01050.
* D-Fructose 1,6-bisphosphate => D-Fructose 6-phosphate. D-Fructose 1,6-bisphosphate + H2O <=> D-Fructose 6-phosphate + Orthophosphate (R00762, EC 3.1.3.11). Catalysed by fructose-1,6-bisphosphatase III: LF65_03063, LF65_05069.
* alpha-D-Glucose 6-phosphate <=> beta-D-Fructose 6-phosphate (R02740, EC 5.3.1.9). Catalysed by glucose-6-phosphate isomerase: LF65_00376.
* D-Ribose <=> D-Ribose 5-phosphate. ATP + D-Ribose <=> ADP + D-Ribose 5-phosphate (R01051, EC 2.7.1.15). Catalysed by ribokinase: LF65_03967, LF65_04586.
* alpha-D-Ribose 1-phosphate <=> D-Ribose 5-phosphate (R01057, EC 5.4.2.2, 5.4.2.7). Catalysed by phosphoglucomutase: LF65_01035; phosphopentomutase: LF65_03524.
* 2-Deoxy-D-ribose 1-phosphate <=> 2-Deoxy-D-ribose 5-phosphate (R02749, EC 5.4.2.7). Catalysed by phosphopentomutase: LF65_03524.
* 2-Deoxy-D-ribose 5-phosphate <=> D-Glyceraldehyde 3-phosphate. 2-Deoxy-D-ribose 5-phosphate <=> D-Glyceraldehyde 3-phosphate + Acetaldehyde (R01066, EC 4.1.2.4). Catalysed by deoxyribose-phosphate aldolase: LF65_00821, LF65_03517, LF65_04650.
* Deoxyribose <=> 2-Deoxy-D-ribose 5-phosphate. 2-Deoxy-D-ribose 5-phosphate + ADP <=> Deoxyribose + ATP (R02750, EC 2.7.1.15). Catalysed by ribokinase: LF65_03967, LF65_04586.
* 2-Amino-2-deoxy-D-gluconate => D-Glucosaminate-6-phosphate. 2-Amino-2-deoxy-D-gluconate + Protein N(pi)-phospho-L-histidine <=> D-Glucosaminate-6-phosphate + Protein histidine (R10407, EC 2.7.1.203). Catalysed by D-glucosaminate PTS system EIIC component: LF65_02484.

## Modules complete in this genome
* Glucuronate degradation, glucuronate => pyruvate + glyceraldehyde-3P (M00061)
* Formaldehyde assimilation, ribulose monophosphate pathway (M00345)
* PRPP biosynthesis, ribose-5P => PRPP (M00005)
* Pentose phosphate pathway, non-oxidative phase, fructose-6P => ribose-5P (M00007)
* Galacturonate degradation, bacteria, galacturonate => pyruvate + glyceraldehyde-3P (M00631)
* Pentose phosphate pathway, archaea, fructose-6P => ribose-5P (M00580)
